Synthesis and degradation of ketone bodies in an organism or community that the file does not name
Subsystem of gapfilled_cpd00149_c0 (C-CoMP-STC/GEM-mit1002), a genome-scale metabolic model of an organism or community that the file does not name. It holds 3 reactions and 4 genes.
The model file names no subsystems; reactions are grouped by the subsystem or pathway that their identifiers have in BiGG, VMH, KEGG or MetaCyc, so a group may be only a fragment of its pathway.

reaction | equation | compartment | EC | gene rule | PMID
rxn00992_c0: (R)-3-Hydroxybutanoate:NAD+ oxidoreductase | NAD + (R)-3-Hydroxybutanoate <-> NADH + H+ + Acetoacetate | cytosol | 1.1.1.30 | 1395 | -
rxn00290_c0: succinyl-CoA:acetoacetate CoA-transferase | Succinyl-CoA + Acetoacetate <-> Succinate + Acetoacetyl-CoA | cytosol | 2.8.3.5 | 1922 or 1921 | -
rxn00991_c0: (S)-3-hydroxy-3-methylglutaryl-CoA acetoacetate-lyase (acetyl-CoA-forming) | HMG-CoA <-> Acetyl-CoA + Acetoacetate | cytosol | 4.1.3.4 | 1601 | -